One subsystem of Path2Models BMID000000142541, a genome-scale metabolic model of Blattabacterium sp. (Blatta orientalis) str. Tarazona: 41 reactions and 10 genes.
The model assigns no subsystems; reactions are grouped by the KEGG pathway of their KEGG reaction, so a group may be only a fragment of its pathway. Arrows are two-way because the pipeline did not curate directions.

1. R07765, EC 1.3.1.93
   H(+) + NADH(2-) + (2E)-Octadecenoyl-[acp] <-> Octadecanoyl-[acyl-carrier protein] + NAD(+)  (intracellular)
   Genes: BLBBOR_345

2. Hexadecanoyl-[acyl-carrier protein]:malonyl-CoA C-acyltransferase(decarboxylating, oxoacyl- and enoyl-reducing), EC 1.3.1.9, 2.3.1.86
   H(+) + NADH(2-) + trans-Hexadec-2-enoyl-[acp] <-> NAD(+) + palmitoyl-[acyl-carrier protein]  (intracellular)
   Genes: BLBBOR_345

3. R07762, EC 2.3.1.179, 2.3.1.199, 2.3.1.41
   CO(2) + 3-Oxostearoyl-[acp] + holo-[acyl-carrier protein] <-> carboxyacetyl-[acyl-carrier protein] + palmitoyl-[acyl-carrier protein]  (intracellular)
   Genes: BLBBOR_081

4. Hexadecanoyl-[acyl-carrier protein:malonyl-CoA C-acyltransferase(decarboxylating, oxoacyl- and enoyl-reducing and thioester-hydrolysing), EC 1.3.1.10, 2.3.1.85
   H(+) + trans-Hexadec-2-enoyl-[acp] + NADPH <-> NADP(+) + palmitoyl-[acyl-carrier protein]  (intracellular)
   Genes: BLBBOR_345

5. R07763, EC 1.1.1.100
   H(+) + 3-Oxostearoyl-[acp] + NADPH <-> 3-Hydroxyoctadecanoyl-[acp] + NADP(+)  (intracellular)
   Genes: BLBBOR_059

6. (3R)-3-Hydroxypalmitoyl-[acyl-carrier-protein]:NADP+ oxidoreductase, EC 1.1.1.100, 2.3.1.85, 2.3.1.86
   H(+) + 3-oxopalmitoyl-[acyl-carrier protein] + NADPH <-> (3R)-3-Hydroxypalmitoyl-[acyl-carrier protein] + NADP(+)  (intracellular)
   Genes: BLBBOR_059

7. (3R)-3-Hydroxypalmitoyl-[acyl-carrier-protein] hydro-lyase, EC 2.3.1.85, 2.3.1.86, 4.2.1.59, 4.2.1.61
   H2O + trans-Hexadec-2-enoyl-[acp] <-> (3R)-3-Hydroxypalmitoyl-[acyl-carrier protein]  (intracellular)
   Genes: BLBBOR_039

8. (3R)-3-Hydroxytetradecanoyl-[acyl-carrier-protein]:NADP+ oxidoreductase, EC 1.1.1.100, 2.3.1.85, 2.3.1.86
   H(+) + 3-Oxotetradecanoyl-[acp] + NADPH <-> (3R)-3-Hydroxytetradecanoyl-[acyl-carrier protein] + NADP(+)  (intracellular)
   Genes: BLBBOR_059

9. (3R)-3-Hydroxypalmitoyl-[acyl-carrier-protein] hydro-lyase, EC 2.3.1.85, 2.3.1.86, 4.2.1.59, 4.2.1.61
   H2O + trans-Tetradec-2-enoyl-[acp] <-> (3R)-3-Hydroxytetradecanoyl-[acyl-carrier protein]  (intracellular)
   Genes: BLBBOR_039

10. (3R)-3-Hydroxydodecanoyl-[acyl-carrier-protein]:NADP+ oxidoreductase, EC 1.1.1.100, 2.3.1.85, 2.3.1.86
   H(+) + 3-Oxododecanoyl-[acp] + NADPH <-> (R)-3-Hydroxydodecanoyl-[acp] + NADP(+)  (intracellular)
   Genes: BLBBOR_059

11. (3R)-3-Hydroxybutanoyl-[acyl-carrier-protein] hydro-lyase, EC 2.3.1.85, 2.3.1.86, 4.2.1.58, 4.2.1.59, 4.2.1.60, 4.2.1.61
   H2O + trans-Dodec-2-enoyl-[acp] <-> (R)-3-Hydroxydodecanoyl-[acp]  (intracellular)
   Genes: BLBBOR_039

12. (3R)-3-Hydroxydecanoyl-[acyl-carrier-protein]:NADP+ oxidoreductase, EC 1.1.1.100, 2.3.1.85, 2.3.1.86
   H(+) + 3-Oxodecanoyl-[acp] + NADPH <-> (3R)-3-Hydroxydecanoyl-[acyl-carrier protein] + NADP(+)  (intracellular)
   Genes: BLBBOR_059

13. (3R)-3-Hydroxybutanoyl-[acyl-carrier-protein] hydro-lyase, EC 2.3.1.85, 2.3.1.86, 4.2.1.58, 4.2.1.59, 4.2.1.60, 4.2.1.61
   H2O + trans-Dec-2-enoyl-[acp] <-> (3R)-3-Hydroxydecanoyl-[acyl-carrier protein]  (intracellular)
   Genes: BLBBOR_039

14. (3R)-3-Hydroxyoctanoyl-[acyl-carrier-protein]:NADP+ oxidoreductase, EC 1.1.1.100, 2.3.1.85, 2.3.1.86
   H(+) + 3-Oxooctanoyl-[acp] + NADPH <-> (3R)-3-Hydroxyoctanoyl-[acyl-carrier protein] + NADP(+)  (intracellular)
   Genes: BLBBOR_059

15. (3R)-3-Hydroxybutanoyl-[acyl-carrier-protein] hydro-lyase, EC 2.3.1.85, 2.3.1.86, 4.2.1.58, 4.2.1.59, 4.2.1.61
   H2O + trans-Oct-2-enoyl-[acp] <-> (3R)-3-Hydroxyoctanoyl-[acyl-carrier protein]  (intracellular)
   Genes: BLBBOR_039

16. (3R)-3-Hydroxyhexanoyl-[acyl-carrier-protein]:NADP+ oxidoreductase, EC 1.1.1.100, 2.3.1.85, 2.3.1.86
   H(+) + 3-Oxohexanoyl-[acp] + NADPH <-> (R)-3-Hydroxyhexanoyl-[acp] + NADP(+)  (intracellular)
   Genes: BLBBOR_059

17. (3R)-3-Hydroxybutanoyl-[acyl-carrier-protein] hydro-lyase, EC 2.3.1.85, 2.3.1.86, 4.2.1.58, 4.2.1.59
   H2O + trans-Hex-2-enoyl-[acp] <-> (R)-3-Hydroxyhexanoyl-[acp]  (intracellular)
   Genes: BLBBOR_039

18. (3R)-3-Hydroxybutanoyl-[acyl-carrier protein]:NADP+ oxidoreductase, EC 1.1.1.100, 2.3.1.85, 2.3.1.86
   H(+) + acetoacetyl-[acyl-carrier protein] + NADPH <-> NADP(+) + (3R)-3-Hydroxybutanoyl-[acyl-carrier protein]  (intracellular)
   Genes: BLBBOR_059

19. (3R)-3-Hydroxybutanoyl-[acyl-carrier-protein] hydro-lyase, EC 4.2.1.58, 4.2.1.59
   H2O + But-2-enoyl-[acyl-carrier protein] <-> (3R)-3-Hydroxybutanoyl-[acyl-carrier protein]  (intracellular)
   Genes: BLBBOR_039

20. Tetradecanoyl-[acyl-carrier protein]:malonyl-CoA C-acyltransferase(decarboxylating, oxoacyl- and enoyl-reducing and thioester-hydrolysing), EC 1.3.1.10, 2.3.1.85
   H(+) + trans-Tetradec-2-enoyl-[acp] + NADPH <-> NADP(+) + myristoyl-[acyl-carrier protein]  (intracellular)
   Genes: BLBBOR_345

21. Tetradecanoyl-[acyl-carrier protein]:malonyl-[acyl-carrier-protein] C-acyltransferase (decarboxylating), EC 2.3.1.179, 2.3.1.180, 2.3.1.41, 2.3.1.85, 2.3.1.86
   CO(2) + 3-oxopalmitoyl-[acyl-carrier protein] + holo-[acyl-carrier protein] <-> carboxyacetyl-[acyl-carrier protein] + myristoyl-[acyl-carrier protein]  (intracellular)
   Genes: BLBBOR_081

22. Acyl-[acyl-carrier-protein]:malonyl-[acyl-carrier-protein] C-acyltransferase (decarboxylating), EC 2.3.1.179, 2.3.1.180, 2.3.1.41, 2.3.1.85, 2.3.1.86
   acetyl-[acyl-carrier protein] + carboxyacetyl-[acyl-carrier protein] <-> acetoacetyl-[acyl-carrier protein] + CO(2) + holo-[acyl-carrier protein]  (intracellular)
   Genes: BLBBOR_113 or BLBBOR_081

23. acetyl-CoA:[acyl-carrier-protein] S-acetyltransferase, EC 2.3.1.179, 2.3.1.180, 2.3.1.38, 2.3.1.41, 2.3.1.85, 2.3.1.86
   CoA + acetyl-[acyl-carrier protein] <-> acetyl-CoA(4-) + holo-[acyl-carrier protein]  (intracellular)
   Genes: BLBBOR_113

24. dodecanoyl-[acyl-carrier-protein]:malonyl-[acyl-carrier-protein] C-acyltransferase (decarboxylating), EC 2.3.1.179, 2.3.1.180, 2.3.1.41, 2.3.1.85, 2.3.1.86
   CO(2) + 3-Oxotetradecanoyl-[acp] + holo-[acyl-carrier protein] <-> carboxyacetyl-[acyl-carrier protein] + a dodecanoyl-[acp]  (intracellular)
   Genes: BLBBOR_081

25. Dodecanoyl-[acyl-carrier protein]:malonyl-CoA C-acyltransferase(decarboxylating, oxoacyl- and enoyl-reducing), EC 1.3.1.9, 2.3.1.86
   H(+) + NADH(2-) + trans-Dodec-2-enoyl-[acp] <-> a dodecanoyl-[acp] + NAD(+)  (intracellular)
   Genes: BLBBOR_345

26. Dodecanoyl-[acyl-carrier protein]: malonyl-CoA C-acyltransferase(decarboxylating, oxoacyl- and enoyl-reducing and thioester-hydrolysing), EC 1.3.1.10, 2.3.1.85
   H(+) + trans-Dodec-2-enoyl-[acp] + NADPH <-> NADP(+) + a dodecanoyl-[acp]  (intracellular)
   Genes: BLBBOR_345

27. Decanoyl-[acyl-carrier protein]:malonyl-CoA C-acyltransferase(decarboxylating, oxoacyl- and enoyl-reducing and thioester-hydrolysing), EC 1.3.1.10, 2.3.1.85
   H(+) + trans-Dec-2-enoyl-[acp] + NADPH <-> decanoyl-[acyl-carrier protein] + NADP(+)  (intracellular)
   Genes: BLBBOR_345

28. Decanoyl-[acyl-carrier protein]:malonyl-[acyl-carrier-protein] C-acyltransferase (decarboxylating), EC 2.3.1.179, 2.3.1.180, 2.3.1.41, 2.3.1.85, 2.3.1.86
   CO(2) + 3-Oxododecanoyl-[acp] + holo-[acyl-carrier protein] <-> decanoyl-[acyl-carrier protein] + carboxyacetyl-[acyl-carrier protein]  (intracellular)
   Genes: BLBBOR_081

29. Decanoyl-[acyl-carrier protein]:malonyl-CoA C-acyltransferase(decarboxylating, oxoacyl- and enoyl-reducing), EC 1.3.1.9, 2.3.1.86
   H(+) + NADH(2-) + trans-Dec-2-enoyl-[acp] <-> decanoyl-[acyl-carrier protein] + NAD(+)  (intracellular)
   Genes: BLBBOR_345

30. Tetradecanoyl-[acyl-carrier protein]:malonyl-CoA C-acyltransferase(decarboxylating, oxoacyl- and enoyl-reducing), EC 1.3.1.9, 2.3.1.86
   H(+) + NADH(2-) + trans-Tetradec-2-enoyl-[acp] <-> myristoyl-[acyl-carrier protein] + NAD(+)  (intracellular)
   Genes: BLBBOR_345

31. Octanoyl-[acyl-carrier protein]:malonyl-CoA C-acyltransferase(decarboxylating, oxoacyl- and enoyl-reducing), EC 1.3.1.9, 2.3.1.86
   H(+) + NADH(2-) + trans-Oct-2-enoyl-[acp] <-> NAD(+) + octanoyl-[acyl-carrier protein]  (intracellular)
   Genes: BLBBOR_345

32. Hexanoyl-[acyl-carrier protein]:malonyl-CoA C-acyltransferase(decarboxylating, oxoacyl- and enoyl-reducing), EC 1.3.1.9, 2.3.1.86
   H(+) + NADH(2-) + trans-Hex-2-enoyl-[acp] <-> Hexanoyl-[acp] + NAD(+)  (intracellular)
   Genes: BLBBOR_345

33. hexanoyl-[acyl-carrier protein]:malonyl-[acyl-carrier-protein] C-acyltransferase (decarboxylating), EC 2.3.1.179, 2.3.1.180, 2.3.1.41, 2.3.1.85, 2.3.1.86
   CO(2) + 3-Oxooctanoyl-[acp] + holo-[acyl-carrier protein] <-> carboxyacetyl-[acyl-carrier protein] + Hexanoyl-[acp]  (intracellular)
   Genes: BLBBOR_081

34. Hexanoyl-[acyl-carrier protein]:oxoacyl- and enoyl-reducing and thioester-hydrolysing), EC 1.3.1.10, 2.3.1.85
   H(+) + trans-Hex-2-enoyl-[acp] + NADPH <-> Hexanoyl-[acp] + NADP(+)  (intracellular)
   Genes: BLBBOR_345

35. Octanoyl-[acyl-carrier protein]:malonyl-CoA C-acyltransferase(decarboxylating, oxoacyl- and enoyl-reducing and thioester-hydrolysing), EC 1.3.1.10, 2.3.1.85
   H(+) + trans-Oct-2-enoyl-[acp] + NADPH <-> NADP(+) + octanoyl-[acyl-carrier protein]  (intracellular)
   Genes: BLBBOR_345

36. Butyryl-[acyl-carrier protein]:malonyl-CoA C-acyltransferase(decarboxylating, oxoacyl- and enoyl-reducing and thioester-hydrolysing), EC 1.3.1.10
   H(+) + But-2-enoyl-[acyl-carrier protein] + NADPH <-> Butyryl-[acp] + NADP(+)  (intracellular)
   Genes: BLBBOR_345

37. butyryl-[acyl-carrier protein]:malonyl-[acyl-carrier-protein] C-acyltransferase (decarboxylating), EC 2.3.1.179, 2.3.1.180, 2.3.1.41, 2.3.1.85, 2.3.1.86
   CO(2) + 3-Oxohexanoyl-[acp] + holo-[acyl-carrier protein] <-> carboxyacetyl-[acyl-carrier protein] + Butyryl-[acp]  (intracellular)
   Genes: BLBBOR_081

38. Butyryl-[acyl-carrier protein]:malonyl-CoA C-acyltransferase(decarboxylating, oxoacyl- and enoyl-reducing), EC 1.3.1.9, 2.3.1.86
   H(+) + NADH(2-) + But-2-enoyl-[acyl-carrier protein] <-> Butyryl-[acp] + NAD(+)  (intracellular)
   Genes: BLBBOR_345

39. Octanoyl-[acyl-carrier protein]:malonyl-[acyl-carrier-protein] C-acyltransferase (decarboxylating), EC 2.3.1.179, 2.3.1.180, 2.3.1.41, 2.3.1.85, 2.3.1.86
   CO(2) + 3-Oxodecanoyl-[acp] + holo-[acyl-carrier protein] <-> carboxyacetyl-[acyl-carrier protein] + octanoyl-[acyl-carrier protein]  (intracellular)
   Genes: BLBBOR_081

40. Malonyl-CoA:[acyl-carrier-protein] S-malonyltransferase, EC 2.3.1.0, 2.3.1.39, 2.3.1.85, 2.3.1.86
   CoA + carboxyacetyl-[acyl-carrier protein] <-> malonyl-CoA(5-) + holo-[acyl-carrier protein]  (intracellular)
   Genes: BLBBOR_535

41. Acetyl-CoA:carbon-dioxide ligase (ADP-forming), EC 6.4.1.2
   H(+) + malonyl-CoA(5-) + ADP + phosphate <-> acetyl-CoA(4-) + ATP + bicarbonate  (intracellular)
   Genes: BLBBOR_158 or BLBBOR_474 or BLBBOR_513 or BLBBOR_514

Subsystem: Fatty acid biosynthesis